A KEGG organism pathway
Organism: Corynebacterium diphtheriae 31A (Prokaryotes > Bacteria > Actinomycetota > Corynebacterium)
Derived from the reference map by orthology, which does not show that the pathway is active here.

## Interactions and regulation (reference wiring, genes placed by orthology)
  ptsI activates ptsH by phosphorylation.
  ptsH activates scrA, ptsG and the complex of ulaA + CD31A_2354 [ulaC] by phosphorylation.
  ptsG is linked to Arbutin 6-phosphate/Salicin 6-phosphate (relation type not given).
  scrA is linked to Sucrose 6-phosphate (relation type not given).
  The complex of ulaA + CD31A_2354 [ulaC] is linked to L-Ascorbate 6-phosphate (relation type not given).
  fruK is linked to beta-D-Fructose 1,6-bisphosphate (relation type not given).
  Sucrose is linked to scrA (relation type not given).
  Arbutin/Salicin is linked to ptsG (relation type not given).
  Ascorbate is linked to the complex of ulaA + CD31A_2354 [ulaC] (relation type not given).

## Genes
  ptsI (CD31A_1446): phosphoenolpyruvate:sugar phosphotransferase system enzyme I (PTS system) [K08483; EC 2.7.3.9]
  ptsH (CD31A_1453): phosphocarrier protein Hpr [K02784]
  scrA (CD31A_2246): PTS system, sucrose-specific IIA component [K02810; EC 2.7.1.211]
  ptsG (CD31A_1161): PTS system, glucose-specific IIABC component [K02757; EC 2.7.1.-]
  CD31A_2354: putative phosphotransferase system protein [K02821; EC 2.7.1.194]
  ulaA (CD31A_2355): ascorbate-specific PTS system enzyme IIC [K03475]
  fruK (CD31A_1448): phosphofructokinase [K00882; EC 2.7.1.56]

Name of this pathway: Phosphotransferase system (PTS) - Corynebacterium diphtheriae 31A
KEGG pathway cdz02060
Class: Environmental Information Processing > Membrane transport
